One subsystem of Male whole body metabolic reconstruction, Harvetta. (Digital-Metabolic-Twin-Centre/gpuGEM), a genome-scale metabolic model of Homo sapiens: 659 reactions and 26 genes (part 2 of 3).

220. "Glucose 6-Phosphate Dehydrogenase, Endoplasmic Reticulum", EC 1.1.1.47
   NADP + Glucose 6-phosphate <=> Hydrogen Ion + NADPH + 6-Phosphonoglucono-D-lactone  (endoplasmic reticulum)
   Genes: H6PD or G6PD

221. "6-Phosphogluconolactonase, Endoplasmic Reticulum", EC 3.1.1.31
   Water + 6-Phosphonoglucono-D-lactone => Hydrogen Ion + 6-Phosphogluconic acid  (endoplasmic reticulum)
   Genes: H6PD

222. "Phosphogluconate Dehydrogenase, Endoplasmic Reticulum", EC 1.1.1.351, 1.1.1.44
   NADP + 6-Phosphogluconic acid => NADPH + Carbon dioxide + D-Ribulose 5-phosphate  (endoplasmic reticulum)
   Genes: PGD

223. D-Ribose-5-Phosphate Ketol-Isomerase, EC 5.3.1.6
   D-Ribose 5-phosphate <=> D-Ribulose 5-phosphate  (endoplasmic reticulum)
   Genes: RPIA

224. Diamine N-Acetyltransferase, EC 2.3.1.57
   Adenosine triphosphate + Gluconic acid => Hydrogen Ion + ADP + 6-Phosphogluconic acid  (cytosol)

225. Phosphogluconate Dehydrogenase
   3 NADP + 3 6-Phosphogluconic acid => 3 NADPH + 3 Carbon dioxide + 3 D-Ribulose 5-phosphate  (cytosol)
   Genes: PGD

226. Ribulose 5-Phosphate 3-Epimerase
   2 D-Ribulose 5-phosphate <=> 2 Xylulose 5-phosphate  (cytosol)
   Genes: RPE or RPE

227. Ribulose 5-Phosphate 3-Epimerase, EC 5.1.3.1
   D-Ribulose 5-phosphate <=> Xylulose 5-phosphate  (cytosol)
   Genes: RPE or RPE

228. Transketolase, EC 2.2.1.1
   Xylulose 5-phosphate + D-Ribose 5-phosphate <=> Glyceraldehyde 3-Phosphate + D-Sedoheptulose 7-phosphate  (cytosol)
   Genes: TKT or TKTL2 or TKTL1

229. Transaldolase, EC 2.2.1.2
   Glyceraldehyde 3-Phosphate + D-Sedoheptulose 7-phosphate <=> Fructose 6-phosphate + D-Erythrose 4-phosphate  (cytosol)
   Genes: TALDO1

230. Transketolase, EC 2.2.1.1
   Xylulose 5-phosphate + D-Erythrose 4-phosphate <=> Glyceraldehyde 3-Phosphate + Fructose 6-phosphate  (cytosol)
   Genes: TKT or TKTL2 or TKTL1

231. Ribose-5-Phosphate Isomerase, EC 5.3.1.6
   D-Ribose 5-phosphate <=> D-Ribulose 5-phosphate  (cytosol)
   Genes: RPIA

232. Phosphogluconate Dehydrogenase, EC 1.1.1.351, 1.1.1.44
   NADP + 6-Phosphogluconic acid => NADPH + Carbon dioxide + D-Ribulose 5-phosphate  (cytosol)
   Genes: PGD

233. Glucose 6-Phosphate Dehydrogenase, EC 1.1.1.363, 1.1.1.49
   NADP + Glucose 6-phosphate <=> Hydrogen Ion + NADPH + 6-Phosphonoglucono-D-lactone  (cytosol)
   Genes: H6PD or G6PD

234. 6-Phosphogluconolactonase
   3 Water + 3 6-Phosphonoglucono-D-lactone => 3 Hydrogen Ion + 3 6-Phosphogluconic acid  (cytosol)
   Genes: PGLS

235. 6-Phosphogluconolactonase, EC 3.1.1.31
   Water + 6-Phosphonoglucono-D-lactone => Hydrogen Ion + 6-Phosphogluconic acid  (cytosol)
   Genes: H6PD

236. Glucose 6-Phosphate Dehydrogenase
   3 NADP + 3 Glucose 6-phosphate => 3 Hydrogen Ion + 3 NADPH + 3 6-Phosphonoglucono-D-lactone  (cytosol)
   Genes: G6PD

237. Phosphopentomutase, EC 5.4.2.-, 5.4.2.2, 5.4.2.7
   Ribose 1-phosphate <=> D-Ribose 5-phosphate  (cytosol)
   Genes: PGM1 or PGM2

238. Phosphoribosylpyrophosphate Synthetase, EC 2.7.6.1
   Adenosine triphosphate + D-Ribose 5-phosphate => Hydrogen Ion + Adenosine monophosphate + Phosphoribosyl pyrophosphate  (cytosol)
   Genes: PRPS1L1 or PRPS1 or PRPS1L1 or PRPS2

239. Ribokinase, EC 2.7.1.15
   Adenosine triphosphate + D-Ribose => Hydrogen Ion + ADP + D-Ribose 5-phosphate  (cytosol)
   Genes: RBKS

240. "Glucose-6-Phosphate Dehydrogenase, Endoplasmic Reticulum", EC 1.1.1.47
   NAD + Glucose 6-phosphate <=> Hydrogen Ion + NADH + 6-Phosphonoglucono-D-lactone  (endoplasmic reticulum)
   Genes: H6PD

241. "Glucose 6-Phosphate Dehydrogenase, Endoplasmic Reticulum", EC 1.1.1.47
   NADP + Glucose 6-phosphate <=> Hydrogen Ion + NADPH + 6-Phosphonoglucono-D-lactone  (endoplasmic reticulum)
   Genes: H6PD or G6PD

242. "6-Phosphogluconolactonase, Endoplasmic Reticulum", EC 3.1.1.31
   Water + 6-Phosphonoglucono-D-lactone => Hydrogen Ion + 6-Phosphogluconic acid  (endoplasmic reticulum)
   Genes: H6PD

243. "Phosphogluconate Dehydrogenase, Endoplasmic Reticulum", EC 1.1.1.351, 1.1.1.44
   NADP + 6-Phosphogluconic acid => NADPH + Carbon dioxide + D-Ribulose 5-phosphate  (endoplasmic reticulum)
   Genes: PGD

244. D-Ribose-5-Phosphate Ketol-Isomerase, EC 5.3.1.6
   D-Ribose 5-phosphate <=> D-Ribulose 5-phosphate  (endoplasmic reticulum)
   Genes: RPIA

245. L-Gulonate 3-Dehydrogenase, EC 1.1.1.45
   NAD + Gulonic acid <=> Hydrogen Ion + NADH + 3-Dehydro-L-gulonate  (cytosol)

246. Dehydro-L-Gulonate Decarboxylase, EC 4.1.1.34
   Hydrogen Ion + 3-Dehydro-L-gulonate <=> Carbon dioxide + L-Threo-2-pentulose  (cytosol)

247. Xylulose Reductase, EC 1.1.1.10
   Hydrogen Ion + NADPH + L-Threo-2-pentulose <=> NADP + D-Xylitol  (cytosol)
   Genes: DCXR

248. Xylitol Dehydrogenase (D-Xyulose-Forming), EC 1.1.1.9
   NAD + D-Xylitol <=> Hydrogen Ion + NADH + D-Xylulose  (cytosol)

249. Glucose 6-Phosphate Dehydrogenase, EC 1.1.1.363, 1.1.1.49
   NADP + Glucose 6-phosphate <=> Hydrogen Ion + NADPH + 6-Phosphonoglucono-D-lactone  (cytosol)
   Genes: H6PD or G6PD

250. 6-Phosphogluconolactonase
   3 Water + 3 6-Phosphonoglucono-D-lactone => 3 Hydrogen Ion + 3 6-Phosphogluconic acid  (cytosol)
   Genes: PGLS

251. Phosphogluconate Dehydrogenase
   3 NADP + 3 6-Phosphogluconic acid => 3 NADPH + 3 Carbon dioxide + 3 D-Ribulose 5-phosphate  (cytosol)
   Genes: PGD

252. Ribulose 5-Phosphate 3-Epimerase
   2 D-Ribulose 5-phosphate <=> 2 Xylulose 5-phosphate  (cytosol)
   Genes: RPE or RPE

253. Ribulose 5-Phosphate 3-Epimerase, EC 5.1.3.1
   D-Ribulose 5-phosphate <=> Xylulose 5-phosphate  (cytosol)
   Genes: RPE or RPE

254. Transketolase, EC 2.2.1.1
   Xylulose 5-phosphate + D-Ribose 5-phosphate <=> Glyceraldehyde 3-Phosphate + D-Sedoheptulose 7-phosphate  (cytosol)
   Genes: TKT or TKTL2 or TKTL1

255. Transaldolase, EC 2.2.1.2
   Glyceraldehyde 3-Phosphate + D-Sedoheptulose 7-phosphate <=> Fructose 6-phosphate + D-Erythrose 4-phosphate  (cytosol)
   Genes: TALDO1

256. Transketolase, EC 2.2.1.1
   Xylulose 5-phosphate + D-Erythrose 4-phosphate <=> Glyceraldehyde 3-Phosphate + Fructose 6-phosphate  (cytosol)
   Genes: TKT or TKTL2 or TKTL1

257. Ribose-5-Phosphate Isomerase, EC 5.3.1.6
   D-Ribose 5-phosphate <=> D-Ribulose 5-phosphate  (cytosol)
   Genes: RPIA

258. Phosphogluconate Dehydrogenase, EC 1.1.1.351, 1.1.1.44
   NADP + 6-Phosphogluconic acid => NADPH + Carbon dioxide + D-Ribulose 5-phosphate  (cytosol)
   Genes: PGD

259. Xylitol:NAD Oxidoreductase Pentose And Glucuronate Interconversions, EC 1.1.1.14, 1.1.1.15, 1.1.1.9
   NAD + D-Xylitol <=> Hydrogen Ion + NADH + L-Threo-2-pentulose  (cytosol)

260. 6-Phosphogluconolactonase, EC 3.1.1.31
   Water + 6-Phosphonoglucono-D-lactone => Hydrogen Ion + 6-Phosphogluconic acid  (cytosol)
   Genes: H6PD

261. Xylulokinase, EC 2.7.1.17
   Adenosine triphosphate + D-Xylulose => Hydrogen Ion + ADP + Xylulose 5-phosphate  (cytosol)
   Genes: XYLB

262. Diamine N-Acetyltransferase, EC 2.3.1.57
   Adenosine triphosphate + Gluconic acid => Hydrogen Ion + ADP + 6-Phosphogluconic acid  (cytosol)

263. Glucose 6-Phosphate Dehydrogenase
   3 NADP + 3 Glucose 6-phosphate => 3 Hydrogen Ion + 3 NADPH + 3 6-Phosphonoglucono-D-lactone  (cytosol)
   Genes: G6PD

264. Phosphopentomutase, EC 5.4.2.-, 5.4.2.2, 5.4.2.7
   Ribose 1-phosphate <=> D-Ribose 5-phosphate  (cytosol)
   Genes: PGM1 or PGM2

265. Phosphoribosylpyrophosphate Synthetase, EC 2.7.6.1
   Adenosine triphosphate + D-Ribose 5-phosphate => Hydrogen Ion + Adenosine monophosphate + Phosphoribosyl pyrophosphate  (cytosol)
   Genes: PRPS1L1 or PRPS1 or PRPS1L1 or PRPS2

266. Ribokinase, EC 2.7.1.15
   Adenosine triphosphate + D-Ribose => Hydrogen Ion + ADP + D-Ribose 5-phosphate  (cytosol)
   Genes: RBKS

267. "Glucose-6-Phosphate Dehydrogenase, Endoplasmic Reticulum", EC 1.1.1.47
   NAD + Glucose 6-phosphate <=> Hydrogen Ion + NADH + 6-Phosphonoglucono-D-lactone  (endoplasmic reticulum)
   Genes: H6PD

268. "Glucose 6-Phosphate Dehydrogenase, Endoplasmic Reticulum", EC 1.1.1.47
   NADP + Glucose 6-phosphate <=> Hydrogen Ion + NADPH + 6-Phosphonoglucono-D-lactone  (endoplasmic reticulum)
   Genes: H6PD or G6PD

269. "6-Phosphogluconolactonase, Endoplasmic Reticulum", EC 3.1.1.31
   Water + 6-Phosphonoglucono-D-lactone => Hydrogen Ion + 6-Phosphogluconic acid  (endoplasmic reticulum)
   Genes: H6PD

270. Diamine N-Acetyltransferase, EC 2.3.1.57
   Adenosine triphosphate + Gluconic acid => Hydrogen Ion + ADP + 6-Phosphogluconic acid  (cytosol)

271. Phosphogluconate Dehydrogenase, EC 1.1.1.351, 1.1.1.44
   NADP + 6-Phosphogluconic acid => NADPH + Carbon dioxide + D-Ribulose 5-phosphate  (cytosol)
   Genes: PGD

272. Ribulose 5-Phosphate 3-Epimerase, EC 5.1.3.1
   D-Ribulose 5-phosphate <=> Xylulose 5-phosphate  (cytosol)
   Genes: RPE or RPE

273. Transketolase, EC 2.2.1.1
   Xylulose 5-phosphate + D-Ribose 5-phosphate <=> Glyceraldehyde 3-Phosphate + D-Sedoheptulose 7-phosphate  (cytosol)
   Genes: TKT or TKTL2 or TKTL1

274. Transaldolase, EC 2.2.1.2
   Glyceraldehyde 3-Phosphate + D-Sedoheptulose 7-phosphate <=> Fructose 6-phosphate + D-Erythrose 4-phosphate  (cytosol)
   Genes: TALDO1

275. Transketolase, EC 2.2.1.1
   Xylulose 5-phosphate + D-Erythrose 4-phosphate <=> Glyceraldehyde 3-Phosphate + Fructose 6-phosphate  (cytosol)
   Genes: TKT or TKTL2 or TKTL1

276. Ribulose 5-Phosphate 3-Epimerase
   2 D-Ribulose 5-phosphate <=> 2 Xylulose 5-phosphate  (cytosol)
   Genes: RPE or RPE

277. Ribose-5-Phosphate Isomerase, EC 5.3.1.6
   D-Ribose 5-phosphate <=> D-Ribulose 5-phosphate  (cytosol)
   Genes: RPIA

278. Glucose 6-Phosphate Dehydrogenase, EC 1.1.1.363, 1.1.1.49
   NADP + Glucose 6-phosphate <=> Hydrogen Ion + NADPH + 6-Phosphonoglucono-D-lactone  (cytosol)
   Genes: H6PD or G6PD

279. 6-Phosphogluconolactonase, EC 3.1.1.31
   Water + 6-Phosphonoglucono-D-lactone => Hydrogen Ion + 6-Phosphogluconic acid  (cytosol)
   Genes: H6PD

280. 6-Phosphogluconolactonase
   3 Water + 3 6-Phosphonoglucono-D-lactone => 3 Hydrogen Ion + 3 6-Phosphogluconic acid  (cytosol)
   Genes: PGLS

281. Glucose 6-Phosphate Dehydrogenase
   3 NADP + 3 Glucose 6-phosphate => 3 Hydrogen Ion + 3 NADPH + 3 6-Phosphonoglucono-D-lactone  (cytosol)
   Genes: G6PD

282. Phosphopentomutase, EC 5.4.2.-, 5.4.2.2, 5.4.2.7
   Ribose 1-phosphate <=> D-Ribose 5-phosphate  (cytosol)
   Genes: PGM1 or PGM2

283. Phosphoribosylpyrophosphate Synthetase, EC 2.7.6.1
   Adenosine triphosphate + D-Ribose 5-phosphate => Hydrogen Ion + Adenosine monophosphate + Phosphoribosyl pyrophosphate  (cytosol)
   Genes: PRPS1L1 or PRPS1 or PRPS1L1 or PRPS2

284. "Glucose 6-Phosphate Dehydrogenase, Endoplasmic Reticulum", EC 1.1.1.47
   NADP + Glucose 6-phosphate <=> Hydrogen Ion + NADPH + 6-Phosphonoglucono-D-lactone  (endoplasmic reticulum)
   Genes: H6PD or G6PD

285. "6-Phosphogluconolactonase, Endoplasmic Reticulum", EC 3.1.1.31
   Water + 6-Phosphonoglucono-D-lactone => Hydrogen Ion + 6-Phosphogluconic acid  (endoplasmic reticulum)
   Genes: H6PD

286. "Phosphogluconate Dehydrogenase, Endoplasmic Reticulum", EC 1.1.1.351, 1.1.1.44
   NADP + 6-Phosphogluconic acid => NADPH + Carbon dioxide + D-Ribulose 5-phosphate  (endoplasmic reticulum)
   Genes: PGD

287. Glucose 6-Phosphate Dehydrogenase
   3 NADP + 3 Glucose 6-phosphate => 3 Hydrogen Ion + 3 NADPH + 3 6-Phosphonoglucono-D-lactone  (cytosol)
   Genes: G6PD

288. 6-Phosphogluconolactonase, EC 3.1.1.31
   Water + 6-Phosphonoglucono-D-lactone => Hydrogen Ion + 6-Phosphogluconic acid  (cytosol)
   Genes: H6PD

289. Phosphogluconate Dehydrogenase
   3 NADP + 3 6-Phosphogluconic acid => 3 NADPH + 3 Carbon dioxide + 3 D-Ribulose 5-phosphate  (cytosol)
   Genes: PGD

290. Ribulose 5-Phosphate 3-Epimerase
   2 D-Ribulose 5-phosphate <=> 2 Xylulose 5-phosphate  (cytosol)
   Genes: RPE or RPE

291. Transketolase, EC 2.2.1.1
   Xylulose 5-phosphate + D-Ribose 5-phosphate <=> Glyceraldehyde 3-Phosphate + D-Sedoheptulose 7-phosphate  (cytosol)
   Genes: TKT or TKTL2 or TKTL1

292. Transaldolase, EC 2.2.1.2
   Glyceraldehyde 3-Phosphate + D-Sedoheptulose 7-phosphate <=> Fructose 6-phosphate + D-Erythrose 4-phosphate  (cytosol)
   Genes: TALDO1

293. Transketolase, EC 2.2.1.1
   Xylulose 5-phosphate + D-Erythrose 4-phosphate <=> Glyceraldehyde 3-Phosphate + Fructose 6-phosphate  (cytosol)
   Genes: TKT or TKTL2 or TKTL1

294. Ribose-5-Phosphate Isomerase, EC 5.3.1.6
   D-Ribose 5-phosphate <=> D-Ribulose 5-phosphate  (cytosol)
   Genes: RPIA

295. Phosphogluconate Dehydrogenase, EC 1.1.1.351, 1.1.1.44
   NADP + 6-Phosphogluconic acid => NADPH + Carbon dioxide + D-Ribulose 5-phosphate  (cytosol)
   Genes: PGD

296. Xylulose Reductase, EC 1.1.1.10
   Hydrogen Ion + NADPH + L-Threo-2-pentulose <=> NADP + D-Xylitol  (cytosol)
   Genes: DCXR

297. Xylitol:NAD Oxidoreductase Pentose And Glucuronate Interconversions, EC 1.1.1.14, 1.1.1.15, 1.1.1.9
   NAD + D-Xylitol <=> Hydrogen Ion + NADH + L-Threo-2-pentulose  (cytosol)

298. Glucose 6-Phosphate Dehydrogenase, EC 1.1.1.363, 1.1.1.49
   NADP + Glucose 6-phosphate <=> Hydrogen Ion + NADPH + 6-Phosphonoglucono-D-lactone  (cytosol)
   Genes: H6PD or G6PD

299. Phosphopentomutase, EC 5.4.2.-, 5.4.2.2, 5.4.2.7
   Ribose 1-phosphate <=> D-Ribose 5-phosphate  (cytosol)
   Genes: PGM1 or PGM2

300. Phosphoribosylpyrophosphate Synthetase, EC 2.7.6.1
   Adenosine triphosphate + D-Ribose 5-phosphate => Hydrogen Ion + Adenosine monophosphate + Phosphoribosyl pyrophosphate  (cytosol)
   Genes: PRPS1L1 or PRPS1 or PRPS1L1 or PRPS2

301. Deoxyribokinase, EC 2.7.1.15
   Adenosine triphosphate + Deoxyribose => Hydrogen Ion + ADP + Deoxyribose 5-phosphate  (cytosol)
   Genes: RBKS

302. Deoxyribose-Phosphate Aldolase, EC 4.1.2.4
   Deoxyribose 5-phosphate => Acetaldehyde + Glyceraldehyde 3-Phosphate  (cytosol)
   Genes: DERA

303. "2-Deoxy-D-Ribose 1-Phosphate 1, 5-Phosphomutase Ec:5.4.2.7"
   Deoxyribose 1-phosphate <=> Deoxyribose 5-phosphate  (cytosol)
   Genes: PGM2

304. "Glucose-6-Phosphate Dehydrogenase, Endoplasmic Reticulum", EC 1.1.1.47
   NAD + Glucose 6-phosphate <=> Hydrogen Ion + NADH + 6-Phosphonoglucono-D-lactone  (endoplasmic reticulum)
   Genes: H6PD

305. "Glucose 6-Phosphate Dehydrogenase, Endoplasmic Reticulum", EC 1.1.1.47
   NADP + Glucose 6-phosphate <=> Hydrogen Ion + NADPH + 6-Phosphonoglucono-D-lactone  (endoplasmic reticulum)
   Genes: H6PD or G6PD

306. "6-Phosphogluconolactonase, Endoplasmic Reticulum", EC 3.1.1.31
   Water + 6-Phosphonoglucono-D-lactone => Hydrogen Ion + 6-Phosphogluconic acid  (endoplasmic reticulum)
   Genes: H6PD

307. "Phosphogluconate Dehydrogenase, Endoplasmic Reticulum", EC 1.1.1.351, 1.1.1.44
   NADP + 6-Phosphogluconic acid => NADPH + Carbon dioxide + D-Ribulose 5-phosphate  (endoplasmic reticulum)
   Genes: PGD

308. D-Ribose-5-Phosphate Ketol-Isomerase, EC 5.3.1.6
   D-Ribose 5-phosphate <=> D-Ribulose 5-phosphate  (endoplasmic reticulum)
   Genes: RPIA

309. Diamine N-Acetyltransferase, EC 2.3.1.57
   Adenosine triphosphate + Gluconic acid => Hydrogen Ion + ADP + 6-Phosphogluconic acid  (cytosol)

310. Phosphogluconate Dehydrogenase
   3 NADP + 3 6-Phosphogluconic acid => 3 NADPH + 3 Carbon dioxide + 3 D-Ribulose 5-phosphate  (cytosol)
   Genes: PGD

311. Ribulose 5-Phosphate 3-Epimerase
   2 D-Ribulose 5-phosphate <=> 2 Xylulose 5-phosphate  (cytosol)
   Genes: RPE or RPE

312. Ribulose 5-Phosphate 3-Epimerase, EC 5.1.3.1
   D-Ribulose 5-phosphate <=> Xylulose 5-phosphate  (cytosol)
   Genes: RPE or RPE

313. Transketolase, EC 2.2.1.1
   Xylulose 5-phosphate + D-Ribose 5-phosphate <=> Glyceraldehyde 3-Phosphate + D-Sedoheptulose 7-phosphate  (cytosol)
   Genes: TKT or TKTL2 or TKTL1

314. Transaldolase, EC 2.2.1.2
   Glyceraldehyde 3-Phosphate + D-Sedoheptulose 7-phosphate <=> Fructose 6-phosphate + D-Erythrose 4-phosphate  (cytosol)
   Genes: TALDO1

315. Transketolase, EC 2.2.1.1
   Xylulose 5-phosphate + D-Erythrose 4-phosphate <=> Glyceraldehyde 3-Phosphate + Fructose 6-phosphate  (cytosol)
   Genes: TKT or TKTL2 or TKTL1

316. Ribose-5-Phosphate Isomerase, EC 5.3.1.6
   D-Ribose 5-phosphate <=> D-Ribulose 5-phosphate  (cytosol)
   Genes: RPIA

317. Phosphogluconate Dehydrogenase, EC 1.1.1.351, 1.1.1.44
   NADP + 6-Phosphogluconic acid => NADPH + Carbon dioxide + D-Ribulose 5-phosphate  (cytosol)
   Genes: PGD

318. Xylitol Dehydrogenase (D-Xyulose-Forming), EC 1.1.1.9
   NAD + D-Xylitol <=> Hydrogen Ion + NADH + D-Xylulose  (cytosol)

319. Xylulose Reductase, EC 1.1.1.10
   Hydrogen Ion + NADPH + L-Threo-2-pentulose <=> NADP + D-Xylitol  (cytosol)
   Genes: DCXR

320. Xylitol:NAD Oxidoreductase Pentose And Glucuronate Interconversions, EC 1.1.1.14, 1.1.1.15, 1.1.1.9
   NAD + D-Xylitol <=> Hydrogen Ion + NADH + L-Threo-2-pentulose  (cytosol)

321. Glucose 6-Phosphate Dehydrogenase, EC 1.1.1.363, 1.1.1.49
   NADP + Glucose 6-phosphate <=> Hydrogen Ion + NADPH + 6-Phosphonoglucono-D-lactone  (cytosol)
   Genes: H6PD or G6PD

322. 6-Phosphogluconolactonase
   3 Water + 3 6-Phosphonoglucono-D-lactone => 3 Hydrogen Ion + 3 6-Phosphogluconic acid  (cytosol)
   Genes: PGLS

323. 6-Phosphogluconolactonase, EC 3.1.1.31
   Water + 6-Phosphonoglucono-D-lactone => Hydrogen Ion + 6-Phosphogluconic acid  (cytosol)
   Genes: H6PD

324. Xylulokinase, EC 2.7.1.17
   Adenosine triphosphate + D-Xylulose => Hydrogen Ion + ADP + Xylulose 5-phosphate  (cytosol)
   Genes: XYLB

325. Glucose 6-Phosphate Dehydrogenase
   3 NADP + 3 Glucose 6-phosphate => 3 Hydrogen Ion + 3 NADPH + 3 6-Phosphonoglucono-D-lactone  (cytosol)
   Genes: G6PD

326. Phosphopentomutase, EC 5.4.2.-, 5.4.2.2, 5.4.2.7
   Ribose 1-phosphate <=> D-Ribose 5-phosphate  (cytosol)
   Genes: PGM1 or PGM2

327. Phosphoribosylpyrophosphate Synthetase, EC 2.7.6.1
   Adenosine triphosphate + D-Ribose 5-phosphate => Hydrogen Ion + Adenosine monophosphate + Phosphoribosyl pyrophosphate  (cytosol)
   Genes: PRPS1L1 or PRPS1 or PRPS1L1 or PRPS2

328. Ribokinase, EC 2.7.1.15
   Adenosine triphosphate + D-Ribose => Hydrogen Ion + ADP + D-Ribose 5-phosphate  (cytosol)
   Genes: RBKS

329. L-Gulonate 3-Dehydrogenase, EC 1.1.1.45
   NAD + Gulonic acid <=> Hydrogen Ion + NADH + 3-Dehydro-L-gulonate  (cytosol)

330. Dehydro-L-Gulonate Decarboxylase, EC 4.1.1.34
   Hydrogen Ion + 3-Dehydro-L-gulonate <=> Carbon dioxide + L-Threo-2-pentulose  (cytosol)

331. Xylulose Reductase, EC 1.1.1.10
   Hydrogen Ion + NADPH + L-Threo-2-pentulose <=> NADP + D-Xylitol  (cytosol)
   Genes: DCXR

332. Xylitol:NAD Oxidoreductase Pentose And Glucuronate Interconversions, EC 1.1.1.14, 1.1.1.15, 1.1.1.9
   NAD + D-Xylitol <=> Hydrogen Ion + NADH + L-Threo-2-pentulose  (cytosol)

333. Glucose 6-Phosphate Dehydrogenase, EC 1.1.1.363, 1.1.1.49
   NADP + Glucose 6-phosphate <=> Hydrogen Ion + NADPH + 6-Phosphonoglucono-D-lactone  (cytosol)
   Genes: H6PD or G6PD

334. 6-Phosphogluconolactonase, EC 3.1.1.31
   Water + 6-Phosphonoglucono-D-lactone => Hydrogen Ion + 6-Phosphogluconic acid  (cytosol)
   Genes: H6PD

335. Phosphogluconate Dehydrogenase, EC 1.1.1.351, 1.1.1.44
   NADP + 6-Phosphogluconic acid => NADPH + Carbon dioxide + D-Ribulose 5-phosphate  (cytosol)
   Genes: PGD

336. Ribulose 5-Phosphate 3-Epimerase
   2 D-Ribulose 5-phosphate <=> 2 Xylulose 5-phosphate  (cytosol)
   Genes: RPE or RPE

337. Transketolase, EC 2.2.1.1
   Xylulose 5-phosphate + D-Ribose 5-phosphate <=> Glyceraldehyde 3-Phosphate + D-Sedoheptulose 7-phosphate  (cytosol)
   Genes: TKT or TKTL2 or TKTL1

338. Transaldolase, EC 2.2.1.2
   Glyceraldehyde 3-Phosphate + D-Sedoheptulose 7-phosphate <=> Fructose 6-phosphate + D-Erythrose 4-phosphate  (cytosol)
   Genes: TALDO1

339. Transketolase, EC 2.2.1.1
   Xylulose 5-phosphate + D-Erythrose 4-phosphate <=> Glyceraldehyde 3-Phosphate + Fructose 6-phosphate  (cytosol)
   Genes: TKT or TKTL2 or TKTL1

340. Ribulose 5-Phosphate 3-Epimerase, EC 5.1.3.1
   D-Ribulose 5-phosphate <=> Xylulose 5-phosphate  (cytosol)
   Genes: RPE or RPE

341. Ribose-5-Phosphate Isomerase, EC 5.3.1.6
   D-Ribose 5-phosphate <=> D-Ribulose 5-phosphate  (cytosol)
   Genes: RPIA

342. Phosphopentomutase, EC 5.4.2.-, 5.4.2.2, 5.4.2.7
   Ribose 1-phosphate <=> D-Ribose 5-phosphate  (cytosol)
   Genes: PGM1 or PGM2

343. Phosphoribosylpyrophosphate Synthetase, EC 2.7.6.1
   Adenosine triphosphate + D-Ribose 5-phosphate => Hydrogen Ion + Adenosine monophosphate + Phosphoribosyl pyrophosphate  (cytosol)
   Genes: PRPS1L1 or PRPS1 or PRPS1L1 or PRPS2

344. Deoxyribokinase, EC 2.7.1.15
   Adenosine triphosphate + Deoxyribose => Hydrogen Ion + ADP + Deoxyribose 5-phosphate  (cytosol)
   Genes: RBKS

345. Deoxyribose-Phosphate Aldolase, EC 4.1.2.4
   Deoxyribose 5-phosphate => Acetaldehyde + Glyceraldehyde 3-Phosphate  (cytosol)
   Genes: DERA

346. "2-Deoxy-D-Ribose 1-Phosphate 1, 5-Phosphomutase Ec:5.4.2.7"
   Deoxyribose 1-phosphate <=> Deoxyribose 5-phosphate  (cytosol)
   Genes: PGM2

347. L-Arabinitol 4-Dehydrogenase, EC 1.1.1.12
   NAD + L-Arabitol <=> Hydrogen Ion + NADH + L-Threo-2-pentulose  (cytosol)

348. Dehydro-L-Gulonate Decarboxylase, EC 4.1.1.34
   Hydrogen Ion + 3-Dehydro-L-gulonate <=> Carbon dioxide + L-Threo-2-pentulose  (cytosol)

349. Xylulose Reductase, EC 1.1.1.10
   Hydrogen Ion + NADPH + L-Threo-2-pentulose <=> NADP + D-Xylitol  (cytosol)
   Genes: DCXR

350. Xylitol Dehydrogenase (D-Xyulose-Forming), EC 1.1.1.9
   NAD + D-Xylitol <=> Hydrogen Ion + NADH + D-Xylulose  (cytosol)

351. L-Gulonate 3-Dehydrogenase, EC 1.1.1.45
   NAD + Gulonic acid <=> Hydrogen Ion + NADH + 3-Dehydro-L-gulonate  (cytosol)

352. Glucose 6-Phosphate Dehydrogenase, EC 1.1.1.363, 1.1.1.49
   NADP + Glucose 6-phosphate <=> Hydrogen Ion + NADPH + 6-Phosphonoglucono-D-lactone  (cytosol)
   Genes: H6PD or G6PD

353. 6-Phosphogluconolactonase, EC 3.1.1.31
   Water + 6-Phosphonoglucono-D-lactone => Hydrogen Ion + 6-Phosphogluconic acid  (cytosol)
   Genes: H6PD

354. Phosphogluconate Dehydrogenase
   3 NADP + 3 6-Phosphogluconic acid => 3 NADPH + 3 Carbon dioxide + 3 D-Ribulose 5-phosphate  (cytosol)
   Genes: PGD

355. Ribulose 5-Phosphate 3-Epimerase
   2 D-Ribulose 5-phosphate <=> 2 Xylulose 5-phosphate  (cytosol)
   Genes: RPE or RPE

356. Transketolase, EC 2.2.1.1
   Xylulose 5-phosphate + D-Ribose 5-phosphate <=> Glyceraldehyde 3-Phosphate + D-Sedoheptulose 7-phosphate  (cytosol)
   Genes: TKT or TKTL2 or TKTL1

357. Transaldolase, EC 2.2.1.2
   Glyceraldehyde 3-Phosphate + D-Sedoheptulose 7-phosphate <=> Fructose 6-phosphate + D-Erythrose 4-phosphate  (cytosol)
   Genes: TALDO1

358. Transketolase, EC 2.2.1.1
   Xylulose 5-phosphate + D-Erythrose 4-phosphate <=> Glyceraldehyde 3-Phosphate + Fructose 6-phosphate  (cytosol)
   Genes: TKT or TKTL2 or TKTL1

359. Ribose-5-Phosphate Isomerase, EC 5.3.1.6
   D-Ribose 5-phosphate <=> D-Ribulose 5-phosphate  (cytosol)
   Genes: RPIA

360. Phosphogluconate Dehydrogenase, EC 1.1.1.351, 1.1.1.44
   NADP + 6-Phosphogluconic acid => NADPH + Carbon dioxide + D-Ribulose 5-phosphate  (cytosol)
   Genes: PGD

361. Xylulokinase, EC 2.7.1.17
   Adenosine triphosphate + D-Xylulose => Hydrogen Ion + ADP + Xylulose 5-phosphate  (cytosol)
   Genes: XYLB

362. "Glucose 6-Phosphate Dehydrogenase, Endoplasmic Reticulum", EC 1.1.1.47
   NADP + Glucose 6-phosphate <=> Hydrogen Ion + NADPH + 6-Phosphonoglucono-D-lactone  (endoplasmic reticulum)
   Genes: H6PD or G6PD

363. "6-Phosphogluconolactonase, Endoplasmic Reticulum", EC 3.1.1.31
   Water + 6-Phosphonoglucono-D-lactone => Hydrogen Ion + 6-Phosphogluconic acid  (endoplasmic reticulum)
   Genes: H6PD

364. Glucose 6-Phosphate Dehydrogenase
   3 NADP + 3 Glucose 6-phosphate => 3 Hydrogen Ion + 3 NADPH + 3 6-Phosphonoglucono-D-lactone  (cytosol)
   Genes: G6PD

365. Phosphopentomutase, EC 5.4.2.-, 5.4.2.2, 5.4.2.7
   Ribose 1-phosphate <=> D-Ribose 5-phosphate  (cytosol)
   Genes: PGM1 or PGM2

366. Phosphoribosylpyrophosphate Synthetase, EC 2.7.6.1
   Adenosine triphosphate + D-Ribose 5-phosphate => Hydrogen Ion + Adenosine monophosphate + Phosphoribosyl pyrophosphate  (cytosol)
   Genes: PRPS1L1 or PRPS1 or PRPS1L1 or PRPS2

367. "2-Deoxy-D-Ribose 1-Phosphate 1, 5-Phosphomutase Ec:5.4.2.7"
   Deoxyribose 1-phosphate <=> Deoxyribose 5-phosphate  (cytosol)
   Genes: PGM2

368. Deoxyribose-Phosphate Aldolase, EC 4.1.2.4
   Deoxyribose 5-phosphate => Acetaldehyde + Glyceraldehyde 3-Phosphate  (cytosol)
   Genes: DERA

369. Deoxyribokinase, EC 2.7.1.15
   Adenosine triphosphate + Deoxyribose => Hydrogen Ion + ADP + Deoxyribose 5-phosphate  (cytosol)
   Genes: RBKS

370. "Glucose 6-Phosphate Dehydrogenase, Endoplasmic Reticulum", EC 1.1.1.47
   NADP + Glucose 6-phosphate <=> Hydrogen Ion + NADPH + 6-Phosphonoglucono-D-lactone  (endoplasmic reticulum)
   Genes: H6PD or G6PD

371. "6-Phosphogluconolactonase, Endoplasmic Reticulum", EC 3.1.1.31
   Water + 6-Phosphonoglucono-D-lactone => Hydrogen Ion + 6-Phosphogluconic acid  (endoplasmic reticulum)
   Genes: H6PD

372. Glucose 6-Phosphate Dehydrogenase
   3 NADP + 3 Glucose 6-phosphate => 3 Hydrogen Ion + 3 NADPH + 3 6-Phosphonoglucono-D-lactone  (cytosol)
   Genes: G6PD

373. Glucose 6-Phosphate Dehydrogenase, EC 1.1.1.363, 1.1.1.49
   NADP + Glucose 6-phosphate <=> Hydrogen Ion + NADPH + 6-Phosphonoglucono-D-lactone  (cytosol)
   Genes: H6PD or G6PD

374. 6-Phosphogluconolactonase, EC 3.1.1.31
   Water + 6-Phosphonoglucono-D-lactone => Hydrogen Ion + 6-Phosphogluconic acid  (cytosol)
   Genes: H6PD

375. Phosphogluconate Dehydrogenase
   3 NADP + 3 6-Phosphogluconic acid => 3 NADPH + 3 Carbon dioxide + 3 D-Ribulose 5-phosphate  (cytosol)
   Genes: PGD

376. Ribulose 5-Phosphate 3-Epimerase
   2 D-Ribulose 5-phosphate <=> 2 Xylulose 5-phosphate  (cytosol)
   Genes: RPE or RPE

377. Transketolase, EC 2.2.1.1
   Xylulose 5-phosphate + D-Ribose 5-phosphate <=> Glyceraldehyde 3-Phosphate + D-Sedoheptulose 7-phosphate  (cytosol)
   Genes: TKT or TKTL2 or TKTL1

378. Transaldolase, EC 2.2.1.2
   Glyceraldehyde 3-Phosphate + D-Sedoheptulose 7-phosphate <=> Fructose 6-phosphate + D-Erythrose 4-phosphate  (cytosol)
   Genes: TALDO1

379. Transketolase, EC 2.2.1.1
   Xylulose 5-phosphate + D-Erythrose 4-phosphate <=> Glyceraldehyde 3-Phosphate + Fructose 6-phosphate  (cytosol)
   Genes: TKT or TKTL2 or TKTL1

380. Ribose-5-Phosphate Isomerase, EC 5.3.1.6
   D-Ribose 5-phosphate <=> D-Ribulose 5-phosphate  (cytosol)
   Genes: RPIA

381. Phosphogluconate Dehydrogenase, EC 1.1.1.351, 1.1.1.44
   NADP + 6-Phosphogluconic acid => NADPH + Carbon dioxide + D-Ribulose 5-phosphate  (cytosol)
   Genes: PGD

382. Xylitol Dehydrogenase (D-Xyulose-Forming), EC 1.1.1.9
   NAD + D-Xylitol <=> Hydrogen Ion + NADH + D-Xylulose  (cytosol)

383. Xylulose Reductase, EC 1.1.1.10
   Hydrogen Ion + NADPH + L-Threo-2-pentulose <=> NADP + D-Xylitol  (cytosol)
   Genes: DCXR

384. Xylitol:NAD Oxidoreductase Pentose And Glucuronate Interconversions, EC 1.1.1.14, 1.1.1.15, 1.1.1.9
   NAD + D-Xylitol <=> Hydrogen Ion + NADH + L-Threo-2-pentulose  (cytosol)

385. L-Arabinitol 4-Dehydrogenase
   NAD + D-Arabitol <=> Hydrogen Ion + NADH + L-Threo-2-pentulose  (cytosol)

386. Xylulokinase, EC 2.7.1.17
   Adenosine triphosphate + D-Xylulose => Hydrogen Ion + ADP + Xylulose 5-phosphate  (cytosol)
   Genes: XYLB

387. Phosphopentomutase, EC 5.4.2.-, 5.4.2.2, 5.4.2.7
   Ribose 1-phosphate <=> D-Ribose 5-phosphate  (cytosol)
   Genes: PGM1 or PGM2

388. Phosphoribosylpyrophosphate Synthetase, EC 2.7.6.1
   Adenosine triphosphate + D-Ribose 5-phosphate => Hydrogen Ion + Adenosine monophosphate + Phosphoribosyl pyrophosphate  (cytosol)
   Genes: PRPS1L1 or PRPS1 or PRPS1L1 or PRPS2

389. "2-Deoxy-D-Ribose 1-Phosphate 1, 5-Phosphomutase Ec:5.4.2.7"
   Deoxyribose 1-phosphate <=> Deoxyribose 5-phosphate  (cytosol)
   Genes: PGM2

390. Deoxyribose-Phosphate Aldolase, EC 4.1.2.4
   Deoxyribose 5-phosphate => Acetaldehyde + Glyceraldehyde 3-Phosphate  (cytosol)
   Genes: DERA

391. "Glucose-6-Phosphate Dehydrogenase, Endoplasmic Reticulum", EC 1.1.1.47
   NAD + Glucose 6-phosphate <=> Hydrogen Ion + NADH + 6-Phosphonoglucono-D-lactone  (endoplasmic reticulum)
   Genes: H6PD

392. "Glucose 6-Phosphate Dehydrogenase, Endoplasmic Reticulum", EC 1.1.1.47
   NADP + Glucose 6-phosphate <=> Hydrogen Ion + NADPH + 6-Phosphonoglucono-D-lactone  (endoplasmic reticulum)
   Genes: H6PD or G6PD

393. "6-Phosphogluconolactonase, Endoplasmic Reticulum", EC 3.1.1.31
   Water + 6-Phosphonoglucono-D-lactone => Hydrogen Ion + 6-Phosphogluconic acid  (endoplasmic reticulum)
   Genes: H6PD

394. "Phosphogluconate Dehydrogenase, Endoplasmic Reticulum", EC 1.1.1.351, 1.1.1.44
   NADP + 6-Phosphogluconic acid => NADPH + Carbon dioxide + D-Ribulose 5-phosphate  (endoplasmic reticulum)
   Genes: PGD

395. D-Ribose-5-Phosphate Ketol-Isomerase, EC 5.3.1.6
   D-Ribose 5-phosphate <=> D-Ribulose 5-phosphate  (endoplasmic reticulum)
   Genes: RPIA

396. "Gulonate Dehydrogenase, Endoplasmic Reticulum", EC 1.1.1.19, 1.1.1.2
   Hydrogen Ion + NADPH + D-Glucuronic acid <=> NADP + Gulonic acid  (endoplasmic reticulum)

397. L-Gulonate 3-Dehydrogenase, EC 1.1.1.45
   NAD + Gulonic acid <=> Hydrogen Ion + NADH + 3-Dehydro-L-gulonate  (cytosol)

398. Dehydro-L-Gulonate Decarboxylase, EC 4.1.1.34
   Hydrogen Ion + 3-Dehydro-L-gulonate <=> Carbon dioxide + L-Threo-2-pentulose  (cytosol)

399. L-Arabinitol 4-Dehydrogenase, EC 1.1.1.12
   NAD + L-Arabitol <=> Hydrogen Ion + NADH + L-Threo-2-pentulose  (cytosol)

400. Arabinose Reductase, EC 1.1.1.2, 1.1.1.21
   Hydrogen Ion + NADPH + L-Arabinose => NADP + L-Arabitol  (cytosol)
   Genes: AKR1A1 or AKR7A2 or AKR1A1 or AKR1B1

401. Xylitol Dehydrogenase (D-Xyulose-Forming), EC 1.1.1.9
   NAD + D-Xylitol <=> Hydrogen Ion + NADH + D-Xylulose  (cytosol)

402. Xylulose Reductase, EC 1.1.1.10
   Hydrogen Ion + NADPH + L-Threo-2-pentulose <=> NADP + D-Xylitol  (cytosol)
   Genes: DCXR

403. L-Arabinitol 4-Dehydrogenase
   Hydrogen Ion + NADH + L-Threo-2-pentulose <=> NAD + D-Arabitol  (cytosol)

404. Glucose 6-Phosphate Dehydrogenase, EC 1.1.1.363, 1.1.1.49
   NADP + Glucose 6-phosphate <=> Hydrogen Ion + NADPH + 6-Phosphonoglucono-D-lactone  (cytosol)
   Genes: H6PD or G6PD

405. 6-Phosphogluconolactonase
   3 Water + 3 6-Phosphonoglucono-D-lactone => 3 Hydrogen Ion + 3 6-Phosphogluconic acid  (cytosol)
   Genes: PGLS

406. Phosphogluconate Dehydrogenase
   3 NADP + 3 6-Phosphogluconic acid => 3 NADPH + 3 Carbon dioxide + 3 D-Ribulose 5-phosphate  (cytosol)
   Genes: PGD

407. Ribulose 5-Phosphate 3-Epimerase
   2 D-Ribulose 5-phosphate <=> 2 Xylulose 5-phosphate  (cytosol)
   Genes: RPE or RPE

408. Ribulose 5-Phosphate 3-Epimerase, EC 5.1.3.1
   D-Ribulose 5-phosphate <=> Xylulose 5-phosphate  (cytosol)
   Genes: RPE or RPE

409. Transketolase, EC 2.2.1.1
   Xylulose 5-phosphate + D-Ribose 5-phosphate <=> Glyceraldehyde 3-Phosphate + D-Sedoheptulose 7-phosphate  (cytosol)
   Genes: TKT or TKTL2 or TKTL1

410. Transaldolase, EC 2.2.1.2
   Glyceraldehyde 3-Phosphate + D-Sedoheptulose 7-phosphate <=> Fructose 6-phosphate + D-Erythrose 4-phosphate  (cytosol)
   Genes: TALDO1

411. Transketolase, EC 2.2.1.1
   Xylulose 5-phosphate + D-Erythrose 4-phosphate <=> Glyceraldehyde 3-Phosphate + Fructose 6-phosphate  (cytosol)
   Genes: TKT or TKTL2 or TKTL1

412. Ribose-5-Phosphate Isomerase, EC 5.3.1.6
   D-Ribose 5-phosphate <=> D-Ribulose 5-phosphate  (cytosol)
   Genes: RPIA

413. Phosphogluconate Dehydrogenase, EC 1.1.1.351, 1.1.1.44
   NADP + 6-Phosphogluconic acid => NADPH + Carbon dioxide + D-Ribulose 5-phosphate  (cytosol)
   Genes: PGD

414. 6-Phosphogluconolactonase, EC 3.1.1.31
   Water + 6-Phosphonoglucono-D-lactone => Hydrogen Ion + 6-Phosphogluconic acid  (cytosol)
   Genes: H6PD

415. Xylulokinase, EC 2.7.1.17
   Adenosine triphosphate + D-Xylulose => Hydrogen Ion + ADP + Xylulose 5-phosphate  (cytosol)
   Genes: XYLB

416. Diamine N-Acetyltransferase, EC 2.3.1.57
   Adenosine triphosphate + Gluconic acid => Hydrogen Ion + ADP + 6-Phosphogluconic acid  (cytosol)

417. Glucose 6-Phosphate Dehydrogenase
   3 NADP + 3 Glucose 6-phosphate => 3 Hydrogen Ion + 3 NADPH + 3 6-Phosphonoglucono-D-lactone  (cytosol)
   Genes: G6PD

418. Phosphopentomutase, EC 5.4.2.-, 5.4.2.2, 5.4.2.7
   Ribose 1-phosphate <=> D-Ribose 5-phosphate  (cytosol)
   Genes: PGM1 or PGM2

419. Phosphoribosylpyrophosphate Synthetase, EC 2.7.6.1
   Adenosine triphosphate + D-Ribose 5-phosphate => Hydrogen Ion + Adenosine monophosphate + Phosphoribosyl pyrophosphate  (cytosol)
   Genes: PRPS1L1 or PRPS1 or PRPS1L1 or PRPS2

420. Ribokinase, EC 2.7.1.15
   Adenosine triphosphate + D-Ribose => Hydrogen Ion + ADP + D-Ribose 5-phosphate  (cytosol)
   Genes: RBKS

421. Diamine N-Acetyltransferase, EC 2.3.1.57
   Adenosine triphosphate + Gluconic acid => Hydrogen Ion + ADP + 6-Phosphogluconic acid  (cytosol)

422. Xylitol Dehydrogenase (D-Xyulose-Forming), EC 1.1.1.9
   NAD + D-Xylitol <=> Hydrogen Ion + NADH + D-Xylulose  (cytosol)

423. Xylulose Reductase, EC 1.1.1.10
   Hydrogen Ion + NADPH + L-Threo-2-pentulose <=> NADP + D-Xylitol  (cytosol)
   Genes: DCXR

424. Xylitol:NAD Oxidoreductase Pentose And Glucuronate Interconversions, EC 1.1.1.14, 1.1.1.15, 1.1.1.9
   NAD + D-Xylitol <=> Hydrogen Ion + NADH + L-Threo-2-pentulose  (cytosol)

425. Xylulokinase, EC 2.7.1.17
   Adenosine triphosphate + D-Xylulose => Hydrogen Ion + ADP + Xylulose 5-phosphate  (cytosol)
   Genes: XYLB

426. Ribulose 5-Phosphate 3-Epimerase
   2 D-Ribulose 5-phosphate <=> 2 Xylulose 5-phosphate  (cytosol)
   Genes: RPE or RPE

427. Transketolase, EC 2.2.1.1
   Xylulose 5-phosphate + D-Ribose 5-phosphate <=> Glyceraldehyde 3-Phosphate + D-Sedoheptulose 7-phosphate  (cytosol)
   Genes: TKT or TKTL2 or TKTL1

428. Transaldolase, EC 2.2.1.2
   Glyceraldehyde 3-Phosphate + D-Sedoheptulose 7-phosphate <=> Fructose 6-phosphate + D-Erythrose 4-phosphate  (cytosol)
   Genes: TALDO1

429. Transketolase, EC 2.2.1.1
   Xylulose 5-phosphate + D-Erythrose 4-phosphate <=> Glyceraldehyde 3-Phosphate + Fructose 6-phosphate  (cytosol)
   Genes: TKT or TKTL2 or TKTL1

430. Glucose 6-Phosphate Dehydrogenase
   3 NADP + 3 Glucose 6-phosphate => 3 Hydrogen Ion + 3 NADPH + 3 6-Phosphonoglucono-D-lactone  (cytosol)
   Genes: G6PD

431. 6-Phosphogluconolactonase
   3 Water + 3 6-Phosphonoglucono-D-lactone => 3 Hydrogen Ion + 3 6-Phosphogluconic acid  (cytosol)
   Genes: PGLS

432. Phosphopentomutase, EC 5.4.2.-, 5.4.2.2, 5.4.2.7
   Ribose 1-phosphate <=> D-Ribose 5-phosphate  (cytosol)
   Genes: PGM1 or PGM2

433. Phosphoribosylpyrophosphate Synthetase, EC 2.7.6.1
   Adenosine triphosphate + D-Ribose 5-phosphate => Hydrogen Ion + Adenosine monophosphate + Phosphoribosyl pyrophosphate  (cytosol)
   Genes: PRPS1L1 or PRPS1 or PRPS1L1 or PRPS2

434. Ribose-5-Phosphate Isomerase, EC 5.3.1.6
   D-Ribose 5-phosphate <=> D-Ribulose 5-phosphate  (cytosol)
   Genes: RPIA

435. Ribokinase, EC 2.7.1.15
   Adenosine triphosphate + D-Ribose => Hydrogen Ion + ADP + D-Ribose 5-phosphate  (cytosol)
   Genes: RBKS

436. "Glucose 6-Phosphate Dehydrogenase, Endoplasmic Reticulum", EC 1.1.1.47
   NADP + Glucose 6-phosphate <=> Hydrogen Ion + NADPH + 6-Phosphonoglucono-D-lactone  (endoplasmic reticulum)
   Genes: H6PD or G6PD

437. "6-Phosphogluconolactonase, Endoplasmic Reticulum", EC 3.1.1.31
   Water + 6-Phosphonoglucono-D-lactone => Hydrogen Ion + 6-Phosphogluconic acid  (endoplasmic reticulum)
   Genes: H6PD

438. "Phosphogluconate Dehydrogenase, Endoplasmic Reticulum", EC 1.1.1.351, 1.1.1.44
   NADP + 6-Phosphogluconic acid => NADPH + Carbon dioxide + D-Ribulose 5-phosphate  (endoplasmic reticulum)
   Genes: PGD

Subsystem: Pentose phosphate pathway